# De Novo Triacylglycerol Biosynthesis TG(20:4(5Z,8Z,11Z,14Z)/20:4(8Z,11Z,14Z,17Z)/20:4(8Z,11Z,14Z,17Z)) (SMP0092073, PW093094)

Organism: Rattus norvegicus
Category: Metabolite Pathway / Metabolic
Propagated by homology from SMP0024941

## Reactions
1. NADH + Dihydroxyacetone phosphate + Hydrogen Ion => NAD + Glycerol 3-phosphate; catalyst: Glycerol-3-phosphate dehydrogenase [NAD(+)], cytoplasmic (Gpd1l)
2. Arachidonyl-CoA + Glycerol 3-phosphate => Coenzyme A + LPA(20:4(5Z,8Z,11Z,14Z)/0:0); catalyst: Glycerol-3-phosphate acyltransferase 2, mitochondrial (Gpat2)
3. Transport: LPA(20:4(5Z,8Z,11Z,14Z)/0:0) [Mitochondrial Outer Membrane] => LPA(20:4(5Z,8Z,11Z,14Z)/0:0) [Endoplasmic Reticulum Membrane]
4. LPA(20:4(5Z,8Z,11Z,14Z)/0:0) + Eicosatetraenoyl-CoA => Coenzyme A + PA(20:4(5Z,8Z,11Z,14Z)/20:4(8Z,11Z,14Z,17Z)); catalyst: 1-acylglycerol-3-phosphate O-acyltransferase 1
5. Water + PA(20:4(5Z,8Z,11Z,14Z)/20:4(8Z,11Z,14Z,17Z)) => DG(20:4(5Z,8Z,11Z,14Z)/20:4(8Z,11Z,14Z,17Z)/0:0) + Phosphate; catalyst: Lipin 2
6. DG(20:4(5Z,8Z,11Z,14Z)/20:4(8Z,11Z,14Z,17Z)/0:0) + Eicosatetraenoyl-CoA => Coenzyme A + TG(20:4(5Z,8Z,11Z,14Z)/20:4(8Z,11Z,14Z,17Z)/20:4(8Z,11Z,14Z,17Z)); catalyst: Diacylglycerol O-acyltransferase (Dgat1)

## Linked pathways
Glycolysis via Dihydroxyacetone phosphate

## Proteins
Glycerol-3-phosphate dehydrogenase [NAD(+)] (Gpd1l, D3ZAP9); Glycerol-3-phosphate acyltransferase 2, mitochondrial (Gpat2, D3ZI76); 1-acylglycerol-3-phosphate O-acyltransferase 1; Lipin 2; Diacylglycerol O-acyltransferase 1 (Dgat1, Q9ERM3)

## Metabolites
Arachidonyl-CoA; Coenzyme A; DG(20:4(5Z,8Z,11Z,14Z)/20:4(8Z,11Z,14Z,17Z)/0:0); Dihydroxyacetone phosphate; Eicosatetraenoyl-CoA; Glycerol 3-phosphate; Hydrogen Ion; LPA(20:4(5Z,8Z,11Z,14Z)/0:0); NAD; NADH; PA(20:4(5Z,8Z,11Z,14Z)/20:4(8Z,11Z,14Z,17Z)); Phosphate; TG(20:4(5Z,8Z,11Z,14Z)/20:4(8Z,11Z,14Z,17Z)/20:4(8Z,11Z,14Z,17Z)); Water

## Description
A triglyceride (TG, triacylglycerol, TAG, or triacylglyceride) is an ester derived from glycerol and three fatty acids. Triglycerides are the main constituents of body fat in humans and other animals, as well as vegetable fat. They are also present in the blood to enable the bidirectional transference of adipose fat and blood glucose from the liver, and are a major component of human skin oils (Wikipedia). De novo biosynthesis of triglycerides is also known as the phosphatidic acid pathway, and it is mainly associated with the liver and adipose tissue. All membrane-localized enzymes are coloured dark green in the image. First, dihydroxyacetone phosphate (or glycerone phosphate) from glycolysis is used by the cytosolic enzyme glycerol-3-phosphate dehydrogenase [NAD(+)] to synthesize sn-glycerol 3-phosphate. Second, the mitochondrial outer membrane enzyme glycerol-3-phosphate acyltransferase esterifies an acyl-group to the sn-1 position of sn-glycerol 3-phosphate to form 1-acyl-sn-glycerol 3-phosphate (lysophosphatidic acid or LPA). The next three steps are localized to the endoplasmic reticulum membrane. The enzyme 1-acyl-sn-glycerol-3-phosphate acyltransferase converts LPA into phosphatidic acid (1,2-diacyl-sn-glycerol 3-phosphate) by esterifying an acyl-group to the sn-2 position of the glycerol backbone. Next, magnesium-dependent phosphatidate phosphatase catalyzes the conversion of phosphatidic acid into diacylglycerol. Last, the enzyme diacylglycerol O-acyltransferase synthesizes triacylglycerol from diacylglycerol and a fatty acyl-CoA.

## References
PMID 15057822, PMID 22673903